Gut microbiome atlas model msp_0687: genome-scale metabolic model of Prevotella sp. UBA630 (metagenomic species pangenome msp_0687)
An automatically built model of a metagenomic species pangenome from the Human Gut Microbiome Atlas. It has no gene rules.

The model has 1714 reactions, 1655 metabolites and 0 genes. Metabolites by compartment: cytosol 1509, boundary 145, extracellularC 1.
The model file names no subsystems; reactions are grouped by the subsystem or pathway that their identifiers have in BiGG, VMH, KEGG or MetaCyc, so a group may be only a fragment of its pathway.

Subsystems (reactions, genes):
- Reactions with no subsystem: 530, 0
- Transport: 156, 0
- Exchange and demand reactions: 136, 0
- Purine metabolism: 64, 0
- Fatty acid biosynthesis: 47, 0
- Pyrimidine metabolism: 46, 0
- Glycine, serine and threonine metabolism: 28, 0
- Porphyrin and chlorophyll metabolism: 24, 0
- Cysteine and methionine metabolism: 22, 0
- Arginine and proline metabolism: 21, 0
- Galactose metabolism: 20, 0
- Pentose and glucuronate interconversions: 18, 0
- Phenylalanine, tyrosine and tryptophan biosynthesis: 18, 0
- Aminoacyl-tRNA biosynthesis: 18, 0
- Starch and sucrose metabolism: 17, 0
- Amino sugar and nucleotide sugar metabolism: 17, 0
- Alanine, aspartate and glutamate metabolism: 17, 0
- One carbon pool by folate: 17, 0
- Glycolysis / Gluconeogenesis: 16, 0
- Nicotinate and nicotinamide metabolism: 16, 0
- Glutathione metabolism: 16, 0
- Terpenoid backbone biosynthesis: 16, 0
- Folate biosynthesis: 15, 0
- Lysine biosynthesis: 15, 0
- Steroid hormone biosynthesis: 15, 0
- Pantothenate and CoA biosynthesis: 14, 0
- Pyruvate metabolism: 14, 0
- Fructose and mannose metabolism: 14, 0
- Lipopolysaccharide biosynthesis: 14, 0
- Valine, leucine and isoleucine biosynthesis: 13, 0
- Pentose phosphate pathway: 13, 0
- Histidine metabolism: 13, 0
- Peptidoglycan biosynthesis: 12, 0
- Riboflavin metabolism: 11, 0
- Citrate cycle (TCA cycle): 11, 0
- Ubiquinone and other terpenoid-quinone biosynthesis: 11, 0
- Drug metabolism - other enzymes: 11, 0
- Vitamin B6 metabolism: 10, 0
- Glycerophospholipid metabolism: 10, 0
- Glycerolipid metabolism: 10, 0
- Propanoate metabolism: 10, 0
- Fatty Acid Degradation: 9, 0
- Glyoxylate and dicarboxylate metabolism: 9, 0
- Butanoate metabolism: 9, 0
- Primary bile acid biosynthesis: 8, 0
- Thiamine metabolism: 7, 0
- Streptomycin biosynthesis: 6, 0
- Valine, leucine and isoleucine degradation: 6, 0
- Sphingolipid metabolism: 6, 0
- Methane metabolism: 5, 0
- Selenocompound metabolism: 5, 0
- Chlorocyclohexane and chlorobenzene degradation: 5, 0
- beta-Alanine metabolism: 4, 0
- Phosphonate and phosphinate metabolism: 4, 0
- Phenylalanine metabolism: 4, 0
- Benzoate degradation: 4, 0
- D-Glutamine and D-glutamate metabolism: 3, 0
- Biotin metabolism: 3, 0
- Inositol phosphate metabolism: 3, 0
- Arachidonic acid metabolism: 3, 0
- Ascorbate and aldarate metabolism: 3, 0
- Chloroalkane and chloroalkene degradation: 3, 0
- Polyketide sugar unit biosynthesis: 3, 0
- Lipoic acid metabolism: 3, 0
- Nitrotoluene degradation: 3, 0
- Taurine and hypotaurine metabolism: 2, 0
- Carbon fixation pathways in prokaryotes: 2, 0
- D-Alanine metabolism: 2, 0
- Synthesis and degradation of ketone bodies: 2, 0
- Sulfur metabolism: 2, 0
- Carbon fixation in photosynthetic organisms: 2, 0
- Tyrosine metabolism: 2, 0
- L-idonate degradation: 2, 0
- Cyanoamino acid metabolism: 2, 0
- Tryptophan metabolism: 2, 0
- Lysine degradation: 2, 0
- Phenylpropanoid biosynthesis: 2, 0
- Butirosin and neomycin biosynthesis: 2, 0
- Brassinosteroid biosynthesis: 2, 0
- superpathway of fatty acid biosynthesis II (plant): 2, 0
- (aminomethyl)phosphonate degradation: 1, 0
- pyruvate fermentation to acetate and lactate I: 1, 0
- superoxide radicals degradation: 1, 0
- superpathway of chorismate metabolism: 1, 0
- S-methyl-5-thio-alpha-D-ribose 1-phosphate degradation II: 1, 0
- beta-alanine biosynthesis II: 1, 0
- choline-O-sulfate degradation: 1, 0
- Fatty acid elongation: 1, 0
- Nitrogen metabolism: 1, 0
- superpathway of (Kdo)2-lipid A biosynthesis: 1, 0
- succinoglycan biosynthesis: 1, 0
- D-arabinose degradation II: 1, 0
- 4-hydroxyphenylacetate degradation: 1, 0
- sedoheptulose bisphosphate bypass: 1, 0
- L-lysine biosynthesis I: 1, 0
- Monoterpenoid biosynthesis: 1, 0
- methylglyoxal degradation VI: 1, 0
- superpathway of seleno-compound metabolism: 1, 0
- D-Arginine and D-ornithine metabolism: 1, 0
- di-homo-gamma-linolenate metabolites biosynthesis: 1, 0
- lactose degradation II: 1, 0
- Polycyclic aromatic hydrocarbon degradation: 1, 0
- Styrene degradation: 1, 0
- Ethylbenzene degradation: 1, 0
- poly(ribitol phosphate) wall teichoic acid biosynthesis I (B. subtilis): 1, 0
- acetyl-CoA fermentation to butanoate II: 1, 0
- Xylene degradation: 1, 0
- Biosynthesis of ansamycins: 1, 0
- Biosynthesis of vancomycin group antibiotics: 1, 0
- Metabolism of xenobiotics by cytochrome P450: 1, 0
- colanic acid building blocks biosynthesis: 1, 0
- glycine betaine biosynthesis IV (from glycine): 1, 0
- long-chain fatty acid activation: 1, 0
- N-Glycan biosynthesis: 1, 0
- S-adenosyl-L-methionine cycle I: 1, 0
- Ether lipid metabolism: 1, 0
- Glycosphingolipid biosynthesis - ganglio series: 1, 0
- Penicillin and cephalosporin biosynthesis: 1, 0
- UREA CYCLE: 1, 0
- Biosynthesis of unsaturated fatty acids: 1, 0
- enterobacterial common antigen biosynthesis: 1, 0
- superpathway of cytosolic glycolysis (plants), pyruvate dehydrogenase and TCA cycle: 1, 0
- palmitate biosynthesis I (animals and fungi): 1, 0
- superpathway of branched chain amino acid biosynthesis: 1, 0
- spermine and spermidine degradation I: 1, 0
- Flavone and flavonol biosynthesis: 1, 0
- 1,5-anhydrofructose degradation: 1, 0
- sulfide oxidation III (persulfide dioxygenase): 1, 0
- ATP biosynthesis: 1, 0
- L-leucine degradation I: 1, 0

Biomass reaction Biomass_Bacteria: 54.613 H2O + 59.98 ATP + 0.001787 NAD + 4.5e-05 NADH + 0.000335 NADPH + 0.000112 NADP + 0.000168 CoA + 0.01128 NH3 + 0.000223 FAD + 0.000223 Pyridoxal phosphate + 0.000223 S-Adenosyl-L-methionine + 0.000279 Acetyl-CoA + 0.2557 L-Glutamate + 0.000223 Heme + 0.003008 Mn2+ + 0.5953 Glycine + 0.003008 Zn2+ + 0.4991 L-Alanine + 0.2091 GTP + 0.3334 L-Lysine + 0.2342 L-Aspartate + 0.000223 GSH + 0.00376 Sulfate + 0.2874 L-Arginine + 0.1298 CTP + 0.2557 L-Glutamine + 0.2097 L-Serine + 0.000223 TPP + 0.003008 Cu2+ + 0.1493 L-Methionine + 0.1401 UTP + 0.004512 Ca2+ + 0.05523 L-Tryptophan + 0.18 L-Phenylalanine + 0.134 L-Tyrosine + 3.1e-05 Malonyl-CoA + 9.8e-05 Succinyl-CoA + 0.08899 L-Cysteine + 0.000223 Tetrahydrofolate + 0.004512 Cl- + 0.4378 L-Leucine + 0.02481 dATP + 0.03327 Putrescine + 0.0921 L-Histidine + 0.000223 5-10-Methylenetetrahydrofolate + 0.2148 L-Proline + 0.2342 L-Asparagine + 0.003008 Co2+ + 0.4119 L-Valine + 0.2465 L-Threonine + 0.000223 10-Formyltetrahydrofolate + 0.000223 Chorismate + 0.000223 Riboflavin + 0.02561 dGTP + 0.007519 Mg + 0.006744 Spermidine + 0.2823 L-Isoleucine + 0.000223 5-Methyltetrahydrofolate + 0.02561 dCTP + 0.02481 TTP + 0.000223 Siroheme + 5.5e-05 Bactoprenyl diphosphate + 0.006767 Fe2+ + 0.006767 fe3 + 0.001345 two linked disacharide tripeptide murein units (uncrosslinked, middle of chain) + 0.000605 two disacharide linked murein units, tripeptide crosslinked tetrapeptide (A2pm->D-ala) (middle of chain) + 0.005381 two linked disacharide tetrapeptide murein units (uncrosslinked, middle of chain) + 0.005448 two disacharide linked murein units, tetrapeptide corsslinked tetrapeptide (A2pm->D-ala) (middle of chain) + 0.000673 three disacharide linked murein units (tetrapeptide crosslinked tetrapeptide (A2pm->D-ala) & tetrapeptide corsslinked tetrapeptide (A2pm->D-ala)) (middle of chain) => 59.81 ADP + 58.8062 Phosphate + 0.7498 PPi + 59.81 H+ + Biomass